One subsystem of AGORA2 Acinetobacter lwoffii ERR2221242, a genome-scale metabolic model of Acinetobacter lwoffii ERR2221242, version 2.01: 17 reactions and 15 genes.

- 5 Methyltetrahydropteroyltri L glutamate + S-Adenosyl-L-homocysteine + H+ ⇌ S-Adenosyl-L-methionine + Tetrahydropteroyltri L glutamate in the cytosol. Methyltransferase (EC 2.1.1.-), encoded by ERR2221242.contigs.RAST.CDS.296.
- S-Adenosyl-L-homocysteine + H2O ⇌ Adenosine + L-homocysteine in the cytosol. Adenosylhomocysteinase (EC 3.3.1.1), encoded by ERR2221242.contigs.RAST.CDS.3106.
- O-Acetyl-L-homoserine + Reduced thioredoxin + thiosulfate(2-) ⇌ Acetate + H+ + L-homocysteine + Sulfite + Oxidized thioredoxin in the cytosol. O-Acetyl-L-homoserine acetate-lyase (EC 2.5.1.49), encoded by ERR2221242.contigs.RAST.CDS.2330 or ERR2221242.contigs.RAST.CDS.1984.
- O-Acetyl-L-serine + Reduced thioredoxin + thiosulfate(2-) ⇌ Acetate + L-cysteine + H+ + Sulfite + Oxidized thioredoxin in the cytosol. cysteine synthase (Thiosulfate) (EC 2.5.1.47), encoded by ERR2221242.contigs.RAST.CDS.2488.
- L-cysteine + H2O → Hydrogen sulfide + Ammonium + Pyruvate in the cytosol. Cysteine Desulfhydrase (EC 4.4.1.1), encoded by ERR2221242.contigs.RAST.CDS.812.
- O-Acetyl-L-homoserine + Hydrogen sulfide → Acetate + H+ + L-homocysteine in the cytosol. O-acetylhomoserine (thiol)-lyase (EC 2.5.1.49), encoded by ERR2221242.contigs.RAST.CDS.2330 or ERR2221242.contigs.RAST.CDS.1984.
- 5-Methyltetrahydrofolate + L-homocysteine ⇌ H+ + L-methionine + 5,6,7,8-Tetrahydrofolate in the cytosol. 5-MethyltetrahydrofolateL-homocysteine S-methyltransferase (EC 2.1.1.13), encoded by ERR2221242.contigs.RAST.CDS.550.
- ATP + H2O + L-methionine → S-Adenosyl-L-methionine + phosphate + Diphosphate in the cytosol. Methionine Adenosyltransferase (EC 2.5.1.6), encoded by ERR2221242.contigs.RAST.CDS.36.
- L-Methionine Sulfoxide + Reduced thioredoxin ⇌ H2O + L-methionine + Oxidized thioredoxin in the cytosol. L-methionine-S-oxide reductase, reversible (EC 1.8.4.13, 1.8.4.14), encoded by ERR2221242.contigs.RAST.CDS.2888 or ERR2221242.contigs.RAST.CDS.863.
- 5 Methyltetrahydropteroyltri L glutamate + L-homocysteine → L-methionine + Tetrahydropteroyltri L glutamate in the cytosol. 5 methyltetrahydropteroyltriglutamate homocysteine S methyltransferase (EC 2.1.1.14), encoded by ERR2221242.contigs.RAST.CDS.296.
- O-Acetyl-L-serine + Hydrogen sulfide → Acetate + L-cysteine + H+ in the cytosol. cysteine synthase (EC 2.5.1.47), encoded by ERR2221242.contigs.RAST.CDS.2488 or ERR2221242.contigs.RAST.CDS.1445.
- Hydrogen sulfide + O-Succinyl-L-homoserine → H+ + L-homocysteine + Succinate in the cytosol. O-succinylhomoserine lyase (H2S), irreversible (EC 4.2.99.9), encoded by ERR2221242.contigs.RAST.CDS.2330 or ERR2221242.contigs.RAST.CDS.1984.
- S-Adenosyl-L-homocysteine + H2O ⇌ Adenine + S-Ribosyl-L-homocysteine in the cytosol. S-adenosylhomocysteine nucleosidase reversible (EC 3.2.2.9), encoded by ERR2221242.contigs.RAST.CDS.285 and ERR2221242.contigs.RAST.CDS.285.
- L-cystathionine + H2O → L-homocysteine + Ammonium + Pyruvate in the cytosol. cystathionine b-lyase (EC 4.4.1.8), encoded by ERR2221242.contigs.RAST.CDS.812.
- Acetyl-CoA + L-homoserine ⇌ O-Acetyl-L-homoserine + CoA in the cytosol. homoserine O-trans-acetylase (EC 2.3.1.31), encoded by ERR2221242.contigs.RAST.CDS.883.
- Phosphoadenosine phosphosulfate + Reduced thioredoxin → 2 H+ + adenosine 3,5-bismonophosphate(4-) + Sulfite + Oxidized thioredoxin in the cytosol. RE3009C, encoded by ERR2221242.contigs.RAST.CDS.2475 and ERR2221242.contigs.RAST.CDS.2475.
- Acetyl-CoA + L-serine → O-Acetyl-L-serine + CoA in the cytosol. Serine acetyltransferase (EC 2.3.1.30), encoded by ERR2221242.contigs.RAST.CDS.100.

Genes: ERR2221242.contigs.RAST.CDS.296, ERR2221242.contigs.RAST.CDS.3106, ERR2221242.contigs.RAST.CDS.285, ERR2221242.contigs.RAST.CDS.2330, ERR2221242.contigs.RAST.CDS.1984, ERR2221242.contigs.RAST.CDS.812, ERR2221242.contigs.RAST.CDS.2488, ERR2221242.contigs.RAST.CDS.1445, ERR2221242.contigs.RAST.CDS.883, ERR2221242.contigs.RAST.CDS.36, ERR2221242.contigs.RAST.CDS.2888, ERR2221242.contigs.RAST.CDS.863, ERR2221242.contigs.RAST.CDS.550, ERR2221242.contigs.RAST.CDS.2475, ERR2221242.contigs.RAST.CDS.100

Subsystem: Methionine and cysteine metabolism